One subsystem of AGORA2 Streptococcus pneumoniae SV35, a genome-scale metabolic model of Streptococcus pneumoniae SV35, version 2.01: 11 reactions and 9 genes.

reaction | equation | compartment | EC | gene rule | PMID
NAD Kinase | ATP + Nicotinamide adenine dinucleotide → ADP + proton + Nicotinamide adenine dinucleotide phosphate | cytosol | 2.7.1.23 | CGSSPSV35_RS09415 | -
NAD kinase (dTTP) | dTTP + Nicotinamide adenine dinucleotide → dTDP + proton + Nicotinamide adenine dinucleotide phosphate | cytosol | 2.7.1.23 | CGSSPSV35_RS09415 | -
Nicotinate-Nucleotide Diphosphorylase (Carboxylating) | 2 proton + 5-Phospho-alpha-D-ribose 1-diphosphate + quinolinate(2-) → Carbon dioxide + Nicotinate D-ribonucleotide + Diphosphate | cytosol | 2.4.2.19 | 497738.3.2054.peg | -
Nicotinate-Nucleotide Adenylyltransferase | ATP + proton + Nicotinate D-ribonucleotide → Deamino-NAD+ + Diphosphate | cytosol | 2.7.7.1, 2.7.7.18 | 497738.3.1910_4.peg | -
NAD synthase (nh3) | ATP + Deamino-NAD+ + Ammonium → AMP + proton + Nicotinamide adenine dinucleotide + Diphosphate | cytosol | 6.3.1.5, 6.3.5.1 | 497738.3.1588.peg | -
Nicotinate-nucleotide dimethylbenzimidazole phosphoribosyltransferase | 5,6-Dimethylbenzimidazole + Nicotinate D-ribonucleotide → N1-(5-Phospho-alpha-D-ribosyl)-5,6-dimethylbenzimidazole + proton + Nicotinate | cytosol | 2.4.2.21 | - | -
NAPRTase | proton + Nicotinate + 5-Phospho-alpha-D-ribose 1-diphosphate → Nicotinate D-ribonucleotide + Diphosphate | cytosol | 2.4.2.11 | CGSSPSV35_RS11070 | -
nucleotide phosphatase | proton + Nicotinate + alpha-D-Ribose 1-phosphate ⇌ Nicotinate D-ribonucleoside + hydrogenphosphate | cytosol | 2.4.2.1 | CGSSPSV35_RS08150 or CGSSPSV35_RS08170 | -
NADH peroxidase | Hydrogen peroxide + proton + Nicotinamide adenine dinucleotide - reduced → 2 Water + Nicotinamide adenine dinucleotide | cytosol | - | CGSSPSV35_RS11280 | -
Purine-Nucleoside Phosphorylase | hydrogenphosphate + N-Ribosylnicotinamide ⇌ proton + Nicotinamide + alpha-D-Ribose 1-phosphate | cytosol | 2.4.2.-, 2.4.2.1 | (CGSSPSV35_RS08170 or CGSSPSV35_RS08150) or CGSSPSV35_RS08150 | -
nicotinamidase | Water + Nicotinamide → Nicotinate + Ammonium | cytosol | 3.5.1.19 | CGSSPSV35_RS0103320 | -

Subsystem: NAD metabolism